Organism: Caenorhabditis elegans
Category: Metabolic

Summary
Phosphatidylcholines (PC) are a class of phospholipids that incorporate a phosphocholine headgroup into a diacylglycerol backbone. They are the most abundant phospholipid in eukaryotic cell membranes and has both structural and signalling roles. In eukaryotes, there exist two phosphatidylcholine biosynthesis pathways: the Kennedy pathway and the methylation pathway. The Kennedy pathway begins with the direct phosphorylation of free choline into phosphocholine followed by conversion into CDP-choline and subsequently phosphatidylcholine. It is the major synthesis route in animals. In the visualization, all enzymes that are dark green in colour are membrane-localized. The first reaction of the Kennedy pathway involves the cytosol-localized enzyme choline/ethanolamine kinase catalyzing the conversion of choline into phosphocholine. Second, choline-phosphate cytidylyltransferase, localized to the endoplasmic reticulum membrane, catalyzes the conversion of phosphocholine to CDP-choline. Last, choline/ethanolaminephosphotransferase catalyzes phosphatidylcholine biosynthesis from CDP-choline. It requires either magnesium or manganese ions as cofactors. A parallel Kennedy pathway forms phosphatidylethanolamine from ethanolamine. Phosphatidylethanolamines (PE) are a class of phospholipids that incorporate a phosphoric acid headgroup into a diacylglycerol backbone. They are the second most abundant phospholipid in eukaryotic cell membranes, and contrary to phosphatidylcholine, they are concentrated with phosphatidylserine in the cell membrane's inner leaflet. Phosphatidylethanolamine is also synthesized from phosphatidylserine at the mitochondrial inner membrane by phosphatidylserine decarboxylase. Phosphatidylserine, itself, is synthesized using a base-exchange reaction with phosphatidylcholine. This reaction is catalyzed by phosphatidylserine synthase which is located in the endoplasmic reticulum membrane.

Reactions and transport
1. Ethanolamine + Adenosine triphosphate => Adenosine diphosphate + Hydrogen Ion + O-Phosphoethanolamine; catalyst: Putative choline kinase B3 (ckb-3); EC 2.7.1.82
2. Cytidine triphosphate + O-Phosphoethanolamine => CDP-Ethanolamine + Pyrophosphate; catalyst: Phosphocholine CYtidylylTransferase (pcyt-2.1); EC 2.7.7.14
3. CDP-Ethanolamine + DG(20:3(5Z,8Z,11Z)/20:3(5Z,8Z,11Z)/0:0) => Cytidine monophosphate + PE(20:3(5Z,8Z,11Z)/20:3(5Z,8Z,11Z)); catalyst: Choline/EthanolaminePhosphoTransferase (cept-1)
4. Transport: PE(20:3(5Z,8Z,11Z)/20:3(5Z,8Z,11Z)) [Endoplasmic Reticulum Membrane] => PE(20:3(5Z,8Z,11Z)/20:3(5Z,8Z,11Z)) [Mitochondrial Inner Membrane]
5. Transport: PS(20:3(5Z,8Z,11Z)/20:3(5Z,8Z,11Z)) [Endoplasmic Reticulum Membrane] => PS(20:3(5Z,8Z,11Z)/20:3(5Z,8Z,11Z)) [Mitochondrial Inner Membrane]
6. PS(20:3(5Z,8Z,11Z)/20:3(5Z,8Z,11Z)) => PE(20:3(5Z,8Z,11Z)/20:3(5Z,8Z,11Z)) + Carbon dioxide; catalyst: Phosphatidylserine decarboxylase proenzyme, mitochondrial (psd-1)
7. Choline + Adenosine triphosphate => Adenosine diphosphate + Phosphorylcholine; catalyst: Putative choline kinase B3 (ckb-3)
8. Cytidine triphosphate + Phosphorylcholine => CDP-Choline + Pyrophosphate; catalyst: Putative choline-phosphate cytidylyltransferase (pcyt-1); EC 2.7.7.15
9. DG(20:3(5Z,8Z,11Z)/20:3(5Z,8Z,11Z)/0:0) + CDP-Choline => Cytidine monophosphate + PC(20:3(5Z,8Z,11Z)/20:3(5Z,8Z,11Z)) + Hydrogen Ion; catalyst: Choline/EthanolaminePhosphoTransferase (cept-1)
10. PC(20:3(5Z,8Z,11Z)/20:3(5Z,8Z,11Z)) + L-Serine => PS(20:3(5Z,8Z,11Z)/20:3(5Z,8Z,11Z)) + Choline; catalyst: PhosphatidylSerine SYnthase (pssy-1); EC 2.7.8.-

Proteins
PhosphatidylSerine SYnthase (pssy-1, Q09643); Phosphocholine CYtidylylTransferase (pcyt-2.1, X5LPX5); Putative choline-phosphate cytidylyltransferase (pcyt-1, P49583); Phosphatidylserine decarboxylase proenzyme, mitochondrial (psd-1, Q10949); Choline/EthanolaminePhosphoTransferase (cept-1, G5EC09); Putative choline kinase B3 (ckb-3, P46560)

Metabolites
Adenosine diphosphate; Adenosine triphosphate; CDP-Choline; CDP-Ethanolamine; Carbon dioxide; Choline; Cytidine monophosphate; Cytidine triphosphate; DG(20:3(5Z,8Z,11Z)/20:3(5Z,8Z,11Z)/0:0); Ethanolamine; Hydrogen Ion; L-Serine; O-Phosphoethanolamine; PC(20:3(5Z,8Z,11Z)/20:3(5Z,8Z,11Z)); PE(20:3(5Z,8Z,11Z)/20:3(5Z,8Z,11Z)); PS(20:3(5Z,8Z,11Z)/20:3(5Z,8Z,11Z)); Phosphorylcholine; Pyrophosphate

References
PMID 28978773, PMID 26121959

Pathway: Phosphatidylcholine/Phosphatidylethanolamine Biosynthesis PC(20:3(5Z,8Z,11Z)/20:3(5Z,8Z,11Z)) | PE(20:3(5Z,8Z,11Z)/20:3(5Z,8Z,11Z)) (SMP0100260, PW101287)